AGORA2 Helicobacter pylori MALT: Drug metabolism
Organism: Helicobacter pylori MALT
4 reactions and 1 gene.
Reactions are grouped by the subsystem they have in other AGORA2 strains.

1. Chloramphenicol Microbiota nitroreduction
   Chloramphenicol + proton + Nicotinamide adenine dinucleotide phosphate - reduced <=> Water + Nicotinamide adenine dinucleotide phosphate + Nitrosochloramphenicol  (cytoplasm)
   Genes: 1200324.3.1274.peg

2. Cytochrome Cbb3 oxidase (Ubiquinol), periplasmatic
   4 proton [cytoplasm] + 0.5 O2 [cytoplasm] + Ubiquinol-8 [cytoplasm] => Water [cytoplasm] + 4 proton [periplasm] + Ubiquinone-8 [cytoplasm]

3. Clonazepam Microbiota nitroreduction
   Clonazepam + 3 proton + 3 Nicotinamide adenine dinucleotide phosphate - reduced <=> 7-Aminoclonazepam + 2 Water + 3 Nicotinamide adenine dinucleotide phosphate  (cytoplasm)
   Genes: 1200324.3.1274.peg

4. Nitrazepam Microbiota nitroreduction
   3 proton + 3 Nicotinamide adenine dinucleotide phosphate - reduced + Nitrazepam, Benzalin, Neozepam <=> 7-Amino Nitrozepam + 2 Water + 3 Nicotinamide adenine dinucleotide phosphate  (cytoplasm)
   Genes: 1200324.3.1274.peg